Inositol phosphate metabolism in Saccharomyces cerevisiae S288C (part 1 of 2)
Subsystem of Model Exported from COBRA Toolbox (hongzhonglu/yeast_GEM_multi_omics_analysis), a genome-scale metabolic model of Saccharomyces cerevisiae S288C. It holds 182 reactions and 19 genes.

- 4-diphospho-1D-myo-inositol pentakisphosphate + H2O => H+ + myo-inositol hexakisphosphate + phosphate in the cytoplasm. 4PP-IP5 depyrophosphorylation to IP6, encoded by VIP1 [YLR410W] or DDP1 [YOR163W]. model.S(601,56) curated (PR #222) | rxnDirection curated (PR #227)
- 5-diphospho-1D-myo-inositol pentakisphosphate + H2O => H+ + myo-inositol hexakisphosphate + phosphate in the cytoplasm. 5-diphosphoinositol-1,2,3,4,6-pentakisphosphate diphosphohydrolase, encoded by DDP1 [YOR163W]. model.S(601,65) curated (PR #222)
- 6-diphospho-1D-myo-inositol pentakisphosphate + H2O => H+ + myo-inositol hexakisphosphate + phosphate in the cytoplasm. 6PP-IP5 depyrophosphorylation to IP6, encoded by VIP1 [YLR410W] or DDP1 [YOR163W]. model.S(601,75) curated (PR #222) | rxnDirection curated (PR #227)
- 5,6-bis(diphospho)-1D-myo-inositol tetrakisphosphate + 3 H2O => 3 H+ + myo-inositol 1,3,4,5,6-pentakisphosphate + 3 phosphate in the cytoplasm. diphosphoinositol-1,3,4,6-tetrakisphosphate diphosphohydrolase, encoded by DDP1 [YOR163W]. model.S(601,314) curated (PR #222)
- D-glucose 6-phosphate => 1D-myo-inositol 1-phosphate in the cytoplasm. myo-inositol-1-phosphate synthase, encoded by INO1 [YJL153C].
- 1D-myo-inositol 1-phosphate + H2O => myo-inositol + phosphate in the cytoplasm. myo-inositol 1-phosphatase, encoded by INM2 [YDR287W] or INM1 [YHR046C].
- CDP-diacylglycerol (1-16:0, 2-16:1) + myo-inositol => 2 H+ + CMP + 1-phosphatidyl-1D-myo-inositol (1-16:0, 2-16:1) in the cytoplasm. PI synthase (1-16:0, 2-16:1), ER membrane, encoded by PIS1 [YPR113W]. model.S(1281,1146) curated (PR #222)
- CDP-diacylglycerol (1-16:1, 2-16:1) + myo-inositol => 2 H+ + CMP + 1-phosphatidyl-1D-myo-inositol (1-16:1, 2-16:1) in the cytoplasm. PI synthase (1-16:1, 2-16:1), ER membrane, encoded by PIS1 [YPR113W]. model.S(1281,1147) curated (PR #222)
- CDP-diacylglycerol (1-18:0, 2-16:1) + myo-inositol => 2 H+ + CMP + 1-phosphatidyl-1D-myo-inositol (1-18:0, 2-16:1) in the cytoplasm. PI synthase (1-18:0, 2-16:1), ER membrane, encoded by PIS1 [YPR113W]. model.S(1281,1148) curated (PR #222)
- CDP-diacylglycerol (1-18:1, 2-16:1) + myo-inositol => 2 H+ + CMP + 1-phosphatidyl-1D-myo-inositol (1-18:1, 2-16:1) in the cytoplasm. PI synthase (1-18:1, 2-16:1), ER membrane, encoded by PIS1 [YPR113W]. model.S(1281,1149) curated (PR #222)
- CDP-diacylglycerol (1-16:0, 2-18:1) + myo-inositol => 2 H+ + CMP + 1-phosphatidyl-1D-myo-inositol (1-16:0, 2-18:1) in the cytoplasm. PI synthase (1-16:0, 2-18:1), ER membrane, encoded by PIS1 [YPR113W]. model.S(1281,1150) curated (PR #222)
- CDP-diacylglycerol (1-16:1, 2-18:1) + myo-inositol => 2 H+ + CMP + 1-phosphatidyl-1D-myo-inositol (1-16:1, 2-18:1) in the cytoplasm. PI synthase (1-16:1, 2-18:1), ER membrane, encoded by PIS1 [YPR113W]. model.S(1281,1151) curated (PR #222)
- CDP-diacylglycerol (1-18:0, 2-18:1) + myo-inositol => 2 H+ + CMP + 1-phosphatidyl-1D-myo-inositol (1-18:0, 2-18:1) in the cytoplasm. PI synthase (1-18:0, 2-18:1), ER membrane, encoded by PIS1 [YPR113W]. model.S(1281,1152) curated (PR #222)
- CDP-diacylglycerol (1-18:1, 2-18:1) + myo-inositol => 2 H+ + CMP + 1-phosphatidyl-1D-myo-inositol (1-18:1, 2-18:1) in the cytoplasm. PI synthase (1-18:1, 2-18:1), ER membrane, encoded by PIS1 [YPR113W]. model.S(1281,1153) curated (PR #222)
- ATP + H+ + 1-phosphatidyl-1D-myo-inositol (1-16:0, 2-16:1) => ADP + 1-phosphatidyl-1D-myo-inositol 4-phosphate (1-16:0, 2-16:1) in the cytoplasm. phosphatidylinositol 4-kinase (1-16:0, 2-16:1), nucleus, encoded by PIK1 [YNL267W]. model.S(607,1528) curated (PR #222)
- ATP + H+ + 1-phosphatidyl-1D-myo-inositol 4-phosphate (1-16:0, 2-16:1) => ADP + 1-phosphatidyl-1D-myo-inositol 4,5-bisphosphate (1-16:0, 2-16:1) in the cytoplasm. PI 4-P 5-kinase (1-16:0, 2-16:1), nucleus, encoded by MSS4 [YDR208W]. model.S(607,1544) curated (PR #222)
- H2O + 1-phosphatidyl-1D-myo-inositol 4,5-bisphosphate (1-16:0, 2-16:1) => 1D-myo-inositol 1,4,5-trisphosphate + 6 H+ + diglyceride (1-16:0, 2-16:1) in the cytoplasm. PI 4,5-P2 phospholipase C (1-16:0, 2-16:1), nucleus, encoded by PLC1 [YPL268W]. model.S(607,1764) curated (PR #222)
- ATP + H+ + 1-phosphatidyl-1D-myo-inositol (1-16:1, 2-16:1) => ADP + 1-phosphatidyl-1D-myo-inositol 4-phosphate (1-16:1, 2-16:1) in the cytoplasm. phosphatidylinositol 4-kinase (1-16:1, 2-16:1), nucleus, encoded by PIK1 [YNL267W]. model.S(607,1529) curated (PR #222)
- ATP + H+ + 1-phosphatidyl-1D-myo-inositol 4-phosphate (1-16:1, 2-16:1) => ADP + 1-phosphatidyl-1D-myo-inositol 4,5-bisphosphate (1-16:1, 2-16:1) in the cytoplasm. PI 4-P 5-kinase (1-16:1, 2-16:1), nucleus, encoded by MSS4 [YDR208W]. model.S(607,1545) curated (PR #222)
- H2O + 1-phosphatidyl-1D-myo-inositol 4,5-bisphosphate (1-16:1, 2-16:1) => 1D-myo-inositol 1,4,5-trisphosphate + 6 H+ + diglyceride (1-16:1, 2-16:1) in the cytoplasm. PI 4,5-P2 phospholipase C (1-16:1, 2-16:1), nucleus, encoded by PLC1 [YPL268W]. model.S(607,1765) curated (PR #222)
- ATP + H+ + 1-phosphatidyl-1D-myo-inositol (1-18:0, 2-16:1) => ADP + 1-phosphatidyl-1D-myo-inositol 4-phosphate (1-18:0, 2-16:1) in the cytoplasm. phosphatidylinositol 4-kinase (1-18:0, 2-16:1), nucleus, encoded by PIK1 [YNL267W]. model.S(607,1530) curated (PR #222)
- ATP + H+ + 1-phosphatidyl-1D-myo-inositol 4-phosphate (1-18:0, 2-16:1) => ADP + 1-phosphatidyl-1D-myo-inositol 4,5-bisphosphate (1-18:0, 2-16:1) in the cytoplasm. PI 4-P 5-kinase (1-18:0, 2-16:1), nucleus, encoded by MSS4 [YDR208W]. model.S(607,1546) curated (PR #222)
- H2O + 1-phosphatidyl-1D-myo-inositol 4,5-bisphosphate (1-18:0, 2-16:1) => 1D-myo-inositol 1,4,5-trisphosphate + 6 H+ + diglyceride (1-18:0, 2-16:1) in the cytoplasm. PI 4,5-P2 phospholipase C (1-18:0, 2-16:1), nucleus, encoded by PLC1 [YPL268W]. model.S(607,1766) curated (PR #222)
- ATP + H+ + 1-phosphatidyl-1D-myo-inositol (1-18:1, 2-16:1) => ADP + 1-phosphatidyl-1D-myo-inositol 4-phosphate (1-18:1, 2-16:1) in the cytoplasm. phosphatidylinositol 4-kinase (1-18:1, 2-16:1), nucleus, encoded by PIK1 [YNL267W]. model.S(607,1531) curated (PR #222)
- ATP + H+ + 1-phosphatidyl-1D-myo-inositol 4-phosphate (1-18:1, 2-16:1) => ADP + 1-phosphatidyl-1D-myo-inositol 4,5-bisphosphate (1-18:1, 2-16:1) in the cytoplasm. PI 4-P 5-kinase (1-18:1, 2-16:1), nucleus, encoded by MSS4 [YDR208W]. model.S(607,1547) curated (PR #222)
- H2O + 1-phosphatidyl-1D-myo-inositol 4,5-bisphosphate (1-18:1, 2-16:1) => 1D-myo-inositol 1,4,5-trisphosphate + 6 H+ + diglyceride (1-18:1, 2-16:1) in the cytoplasm. PI 4,5-P2 phospholipase C (1-18:1, 2-16:1), nucleus, encoded by PLC1 [YPL268W]. model.S(607,1767) curated (PR #222)
- ATP + H+ + 1-phosphatidyl-1D-myo-inositol (1-16:0, 2-18:1) => ADP + 1-phosphatidyl-1D-myo-inositol 4-phosphate (1-16:0, 2-18:1) in the cytoplasm. phosphatidylinositol 4-kinase (1-16:0, 2-18:1), nucleus, encoded by PIK1 [YNL267W]. model.S(607,1532) curated (PR #222)
- ATP + H+ + 1-phosphatidyl-1D-myo-inositol 4-phosphate (1-16:0, 2-18:1) => ADP + 1-phosphatidyl-1D-myo-inositol 4,5-bisphosphate (1-16:0, 2-18:1) in the cytoplasm. PI 4-P 5-kinase (1-16:0, 2-18:1), nucleus, encoded by MSS4 [YDR208W]. model.S(607,1548) curated (PR #222)
- H2O + 1-phosphatidyl-1D-myo-inositol 4,5-bisphosphate (1-16:0, 2-18:1) => 1D-myo-inositol 1,4,5-trisphosphate + 6 H+ + diglyceride (1-16:0, 2-18:1) in the cytoplasm. PI 4,5-P2 phospholipase C (1-16:0, 2-18:1), nucleus, encoded by PLC1 [YPL268W]. model.S(607,1768) curated (PR #222)
- ATP + H+ + 1-phosphatidyl-1D-myo-inositol (1-16:1, 2-18:1) => ADP + 1-phosphatidyl-1D-myo-inositol 4-phosphate (1-16:1, 2-18:1) in the cytoplasm. phosphatidylinositol 4-kinase (1-16:1, 2-18:1), nucleus, encoded by PIK1 [YNL267W]. model.S(607,1533) curated (PR #222)
- ATP + H+ + 1-phosphatidyl-1D-myo-inositol 4-phosphate (1-16:1, 2-18:1) => ADP + 1-phosphatidyl-1D-myo-inositol 4,5-bisphosphate (1-16:1, 2-18:1) in the cytoplasm. PI 4-P 5-kinase (1-16:1, 2-18:1), nucleus, encoded by MSS4 [YDR208W]. model.S(607,1549) curated (PR #222)
- H2O + 1-phosphatidyl-1D-myo-inositol 4,5-bisphosphate (1-16:1, 2-18:1) => 1D-myo-inositol 1,4,5-trisphosphate + 6 H+ + diglyceride (1-16:1, 2-18:1) in the cytoplasm. PI 4,5-P2 phospholipase C (1-16:1, 2-18:1), nucleus, encoded by PLC1 [YPL268W]. model.S(607,1769) curated (PR #222)
- ATP + H+ + 1-phosphatidyl-1D-myo-inositol (1-18:0, 2-18:1) => ADP + 1-phosphatidyl-1D-myo-inositol 4-phosphate (1-18:0, 2-18:1) in the cytoplasm. phosphatidylinositol 4-kinase (1-18:0, 2-18:1), nucleus, encoded by PIK1 [YNL267W]. model.S(607,1534) curated (PR #222)
- ATP + H+ + 1-phosphatidyl-1D-myo-inositol 4-phosphate (1-18:0, 2-18:1) => ADP + 1-phosphatidyl-1D-myo-inositol 4,5-bisphosphate (1-18:0, 2-18:1) in the cytoplasm. PI 4-P 5-kinase (1-18:0, 2-18:1), nucleus, encoded by MSS4 [YDR208W]. model.S(607,1550) curated (PR #222)
- H2O + 1-phosphatidyl-1D-myo-inositol 4,5-bisphosphate (1-18:0, 2-18:1) => 1D-myo-inositol 1,4,5-trisphosphate + 6 H+ + diglyceride (1-18:0, 2-18:1) in the cytoplasm. PI 4,5-P2 phospholipase C (1-18:0, 2-18:1), nucleus, encoded by PLC1 [YPL268W]. model.S(607,1770) curated (PR #222)
- ATP + H+ + 1-phosphatidyl-1D-myo-inositol (1-18:1, 2-18:1) => ADP + 1-phosphatidyl-1D-myo-inositol 4-phosphate (1-18:1, 2-18:1) in the cytoplasm. phosphatidylinositol 4-kinase (1-18:1, 2-18:1), nucleus, encoded by PIK1 [YNL267W]. model.S(607,1535) curated (PR #222)
- ATP + H+ + 1-phosphatidyl-1D-myo-inositol 4-phosphate (1-18:1, 2-18:1) => ADP + 1-phosphatidyl-1D-myo-inositol 4,5-bisphosphate (1-18:1, 2-18:1) in the cytoplasm. PI 4-P 5-kinase (1-18:1, 2-18:1), nucleus, encoded by MSS4 [YDR208W]. model.S(607,1551) curated (PR #222)
- H2O + 1-phosphatidyl-1D-myo-inositol 4,5-bisphosphate (1-18:1, 2-18:1) => 1D-myo-inositol 1,4,5-trisphosphate + 6 H+ + diglyceride (1-18:1, 2-18:1) in the cytoplasm. PI 4,5-P2 phospholipase C (1-18:1, 2-18:1), nucleus, encoded by PLC1 [YPL268W]. model.S(607,1771) curated (PR #222)
- H+ + ATP + 1-phosphatidyl-1D-myo-inositol 3-phosphate (1-16:0, 2-16:1) => ADP + 1-phosphatidyl-1D-myo-inositol 3,5-bisphosphate (1-16:0, 2-16:1) in the cytoplasm. PI 3-P 5-kinase (1-16:0, 2-16:1), vacuolar membrane, encoded by FAB1 [YFR019W]. model.S(1658,1560) curated (PR #222)
- H+ + ATP + 1-phosphatidyl-1D-myo-inositol 3-phosphate (1-16:1, 2-16:1) => ADP + 1-phosphatidyl-1D-myo-inositol 3,5-bisphosphate (1-16:1, 2-16:1) in the cytoplasm. PI 3-P 5-kinase (1-16:1, 2-16:1), vacuolar membrane, encoded by FAB1 [YFR019W]. model.S(1658,1561) curated (PR #222)
- H+ + ATP + 1-phosphatidyl-1D-myo-inositol 3-phosphate (1-18:0, 2-16:1) => ADP + 1-phosphatidyl-1D-myo-inositol 3,5-bisphosphate (1-18:0, 2-16:1) in the cytoplasm. PI 3-P 5-kinase (1-18:0, 2-16:1), vacuolar membrane, encoded by FAB1 [YFR019W]. model.S(1658,1562) curated (PR #222)
- H+ + ATP + 1-phosphatidyl-1D-myo-inositol 3-phosphate (1-18:1, 2-16:1) => ADP + 1-phosphatidyl-1D-myo-inositol 3,5-bisphosphate (1-18:1, 2-16:1) in the cytoplasm. PI 3-P 5-kinase (1-18:1, 2-16:1), vacuolar membrane, encoded by FAB1 [YFR019W]. model.S(1658,1563) curated (PR #222)
- H+ + ATP + 1-phosphatidyl-1D-myo-inositol 3-phosphate (1-16:0, 2-18:1) => ADP + 1-phosphatidyl-1D-myo-inositol 3,5-bisphosphate (1-16:0, 2-18:1) in the cytoplasm. PI 3-P 5-kinase (1-16:0, 2-18:1), vacuolar membrane, encoded by FAB1 [YFR019W]. model.S(1658,1564) curated (PR #222)
- H+ + ATP + 1-phosphatidyl-1D-myo-inositol 3-phosphate (1-16:1, 2-18:1) => ADP + 1-phosphatidyl-1D-myo-inositol 3,5-bisphosphate (1-16:1, 2-18:1) in the cytoplasm. PI 3-P 5-kinase (1-16:1, 2-18:1), vacuolar membrane, encoded by FAB1 [YFR019W]. model.S(1658,1565) curated (PR #222)
- H+ + ATP + 1-phosphatidyl-1D-myo-inositol 3-phosphate (1-18:0, 2-18:1) => ADP + 1-phosphatidyl-1D-myo-inositol 3,5-bisphosphate (1-18:0, 2-18:1) in the cytoplasm. PI 3-P 5-kinase (1-18:0, 2-18:1), vacuolar membrane, encoded by FAB1 [YFR019W]. model.S(1658,1566) curated (PR #222)
- H+ + ATP + 1-phosphatidyl-1D-myo-inositol 3-phosphate (1-18:1, 2-18:1) => ADP + 1-phosphatidyl-1D-myo-inositol 3,5-bisphosphate (1-18:1, 2-18:1) in the cytoplasm. PI 3-P 5-kinase (1-18:1, 2-18:1), vacuolar membrane, encoded by FAB1 [YFR019W]. model.S(1658,1567) curated (PR #222)
- H2O + 1-phosphatidyl-1D-myo-inositol 4,5-bisphosphate (1-16:0, 2-16:1) => 6 H+ + diglyceride (1-16:0, 2-16:1) + 1D-myo-inositol 1,4,5-trisphosphate in the cytoplasm. PI 4,5-P2 phospholipase C (1-16:0, 2-16:1), cytoplasm, encoded by PLC1 [YPL268W]. model.S(601,1756) curated (PR #222)
- H2O + 1-phosphatidyl-1D-myo-inositol 4,5-bisphosphate (1-16:1, 2-16:1) => 6 H+ + 1D-myo-inositol 1,4,5-trisphosphate + diglyceride (1-16:1, 2-16:1) in the cytoplasm. PI 4,5-P2 phospholipase C (1-16:1, 2-16:1), cytoplasm, encoded by PLC1 [YPL268W]. model.S(601,1757) curated (PR #222)
- H2O + 1-phosphatidyl-1D-myo-inositol 4,5-bisphosphate (1-18:0, 2-16:1) => 6 H+ + 1D-myo-inositol 1,4,5-trisphosphate + diglyceride (1-18:0, 2-16:1) in the cytoplasm. PI 4,5-P2 phospholipase C (1-18:0, 2-16:1), cytoplasm, encoded by PLC1 [YPL268W]. model.S(601,1758) curated (PR #222)
- H2O + 1-phosphatidyl-1D-myo-inositol 4,5-bisphosphate (1-18:1, 2-16:1) => 6 H+ + 1D-myo-inositol 1,4,5-trisphosphate + diglyceride (1-18:1, 2-16:1) in the cytoplasm. PI 4,5-P2 phospholipase C (1-18:1, 2-16:1), cytoplasm, encoded by PLC1 [YPL268W]. model.S(601,1759) curated (PR #222)
- H2O + 1-phosphatidyl-1D-myo-inositol 4,5-bisphosphate (1-16:0, 2-18:1) => 6 H+ + 1D-myo-inositol 1,4,5-trisphosphate + diglyceride (1-16:0, 2-18:1) in the cytoplasm. PI 4,5-P2 phospholipase C (1-16:0, 2-18:1), cytoplasm, encoded by PLC1 [YPL268W]. model.S(601,1760) curated (PR #222)
- H2O + 1-phosphatidyl-1D-myo-inositol 4,5-bisphosphate (1-16:1, 2-18:1) => 6 H+ + 1D-myo-inositol 1,4,5-trisphosphate + diglyceride (1-16:1, 2-18:1) in the cytoplasm. PI 4,5-P2 phospholipase C (1-16:1, 2-18:1), cytoplasm, encoded by PLC1 [YPL268W]. model.S(601,1761) curated (PR #222)
- H2O + 1-phosphatidyl-1D-myo-inositol 4,5-bisphosphate (1-18:0, 2-18:1) => 6 H+ + 1D-myo-inositol 1,4,5-trisphosphate + diglyceride (1-18:0, 2-18:1) in the cytoplasm. PI 4,5-P2 phospholipase C (1-18:0, 2-18:1), cytoplasm, encoded by PLC1 [YPL268W]. model.S(601,1762) curated (PR #222)
- H2O + 1-phosphatidyl-1D-myo-inositol 4,5-bisphosphate (1-18:1, 2-18:1) => 6 H+ + 1D-myo-inositol 1,4,5-trisphosphate + diglyceride (1-18:1, 2-18:1) in the cytoplasm. PI 4,5-P2 phospholipase C (1-18:1, 2-18:1), cytoplasm, encoded by PLC1 [YPL268W]. model.S(601,1763) curated (PR #222)
- H2O + 1-phosphatidyl-1D-myo-inositol 3-phosphate (1-16:0, 2-16:1) => 2 H+ + phosphate + 1-phosphatidyl-1D-myo-inositol (1-16:0, 2-16:1) in the cytoplasm. PI 3-P phosphatase (1-16:0, 2-16:1), ER membrane, encoded by SAC1 [YKL212W]. model.S(1281,1802) curated (PR #222)
- H2O + 1-phosphatidyl-1D-myo-inositol 3-phosphate (1-16:1, 2-16:1) => 2 H+ + phosphate + 1-phosphatidyl-1D-myo-inositol (1-16:1, 2-16:1) in the cytoplasm. PI 3-P phosphatase (1-16:1, 2-16:1), ER membrane, encoded by SAC1 [YKL212W]. model.S(1281,1803) curated (PR #222)
- H2O + 1-phosphatidyl-1D-myo-inositol 3-phosphate (1-18:0, 2-16:1) => 2 H+ + phosphate + 1-phosphatidyl-1D-myo-inositol (1-18:0, 2-16:1) in the cytoplasm. PI 3-P phosphatase (1-18:0, 2-16:1), ER membrane, encoded by SAC1 [YKL212W]. model.S(1281,1804) curated (PR #222)
- H2O + 1-phosphatidyl-1D-myo-inositol 3-phosphate (1-18:1, 2-16:1) => 2 H+ + phosphate + 1-phosphatidyl-1D-myo-inositol (1-18:1, 2-16:1) in the cytoplasm. PI 3-P phosphatase (1-18:1, 2-16:1), ER membrane, encoded by SAC1 [YKL212W]. model.S(1281,1805) curated (PR #222)
- H2O + 1-phosphatidyl-1D-myo-inositol 3-phosphate (1-16:0, 2-18:1) => 2 H+ + phosphate + 1-phosphatidyl-1D-myo-inositol (1-16:0, 2-18:1) in the cytoplasm. PI 3-P phosphatase (1-16:0, 2-18:1), ER membrane, encoded by SAC1 [YKL212W]. model.S(1281,1806) curated (PR #222)
- H2O + 1-phosphatidyl-1D-myo-inositol 3-phosphate (1-16:1, 2-18:1) => 2 H+ + phosphate + 1-phosphatidyl-1D-myo-inositol (1-16:1, 2-18:1) in the cytoplasm. PI 3-P phosphatase (1-16:1, 2-18:1), ER membrane, encoded by SAC1 [YKL212W]. model.S(1281,1807) curated (PR #222)
- H2O + 1-phosphatidyl-1D-myo-inositol 3-phosphate (1-18:0, 2-18:1) => 2 H+ + phosphate + 1-phosphatidyl-1D-myo-inositol (1-18:0, 2-18:1) in the cytoplasm. PI 3-P phosphatase (1-18:0, 2-18:1), ER membrane, encoded by SAC1 [YKL212W]. model.S(1281,1808) curated (PR #222)
- H2O + 1-phosphatidyl-1D-myo-inositol 3-phosphate (1-18:1, 2-18:1) => 2 H+ + phosphate + 1-phosphatidyl-1D-myo-inositol (1-18:1, 2-18:1) in the cytoplasm. PI 3-P phosphatase (1-18:1, 2-18:1), ER membrane, encoded by SAC1 [YKL212W]. model.S(1281,1809) curated (PR #222)
- H2O + 1-phosphatidyl-1D-myo-inositol 3-phosphate (1-16:0, 2-16:1) => phosphate + 2 H+ + 1-phosphatidyl-1D-myo-inositol (1-16:0, 2-16:1) in the cytoplasm. PI 3-P phosphatase (1-16:0, 2-16:1), Golgi membrane, encoded by SAC1 [YKL212W]. model.S(1640,1810) curated (PR #222)
- H+ + 1-phosphatidyl-1D-myo-inositol (1-16:0, 2-16:1) + ATP => ADP + 1-phosphatidyl-1D-myo-inositol 4-phosphate (1-16:0, 2-16:1) in the cytoplasm. phosphatidylinositol 4-kinase (1-16:0, 2-16:1), Golgi membrane, encoded by FRQ1 [YDR373W] and PIK1 [YNL267W]. model.S(1640,1520) curated (PR #222)
- H2O + 1-phosphatidyl-1D-myo-inositol 4-phosphate (1-16:0, 2-16:1) => phosphate + 2 H+ + 1-phosphatidyl-1D-myo-inositol (1-16:0, 2-16:1) in the cytoplasm. PI 4-P phosphatase (1-16:0, 2-16:1), Golgi membrane, encoded by SAC1 [YKL212W]. model.S(1640,1842) curated (PR #222)
- H2O + 1-phosphatidyl-1D-myo-inositol 3-phosphate (1-16:1, 2-16:1) => phosphate + 2 H+ + 1-phosphatidyl-1D-myo-inositol (1-16:1, 2-16:1) in the cytoplasm. PI 3-P phosphatase (1-16:1, 2-16:1), Golgi membrane, encoded by SAC1 [YKL212W]. model.S(1640,1811) curated (PR #222)
- H+ + ATP + 1-phosphatidyl-1D-myo-inositol (1-16:1, 2-16:1) => ADP + 1-phosphatidyl-1D-myo-inositol 4-phosphate (1-16:1, 2-16:1) in the cytoplasm. phosphatidylinositol 4-kinase (1-16:1, 2-16:1), Golgi membrane, encoded by FRQ1 [YDR373W] and PIK1 [YNL267W]. model.S(1640,1521) curated (PR #222)
- H2O + 1-phosphatidyl-1D-myo-inositol 4-phosphate (1-16:1, 2-16:1) => phosphate + 2 H+ + 1-phosphatidyl-1D-myo-inositol (1-16:1, 2-16:1) in the cytoplasm. PI 4-P phosphatase (1-16:1, 2-16:1), Golgi membrane, encoded by SAC1 [YKL212W]. model.S(1640,1843) curated (PR #222)
- H2O + 1-phosphatidyl-1D-myo-inositol 3-phosphate (1-18:0, 2-16:1) => phosphate + 2 H+ + 1-phosphatidyl-1D-myo-inositol (1-18:0, 2-16:1) in the cytoplasm. PI 3-P phosphatase (1-18:0, 2-16:1), Golgi membrane, encoded by SAC1 [YKL212W]. model.S(1640,1812) curated (PR #222)
- H+ + ATP + 1-phosphatidyl-1D-myo-inositol (1-18:0, 2-16:1) => ADP + 1-phosphatidyl-1D-myo-inositol 4-phosphate (1-18:0, 2-16:1) in the cytoplasm. phosphatidylinositol 4-kinase (1-18:0, 2-16:1), Golgi membrane, encoded by FRQ1 [YDR373W] and PIK1 [YNL267W]. model.S(1640,1522) curated (PR #222)
- H2O + 1-phosphatidyl-1D-myo-inositol 4-phosphate (1-18:0, 2-16:1) => phosphate + 2 H+ + 1-phosphatidyl-1D-myo-inositol (1-18:0, 2-16:1) in the cytoplasm. PI 4-P phosphatase (1-18:0, 2-16:1), Golgi membrane, encoded by SAC1 [YKL212W]. model.S(1640,1844) curated (PR #222)
- H2O + 1-phosphatidyl-1D-myo-inositol 3-phosphate (1-18:1, 2-16:1) => phosphate + 2 H+ + 1-phosphatidyl-1D-myo-inositol (1-18:1, 2-16:1) in the cytoplasm. PI 3-P phosphatase (1-18:1, 2-16:1), Golgi membrane, encoded by SAC1 [YKL212W]. model.S(1640,1813) curated (PR #222)
- H+ + ATP + 1-phosphatidyl-1D-myo-inositol (1-18:1, 2-16:1) => ADP + 1-phosphatidyl-1D-myo-inositol 4-phosphate (1-18:1, 2-16:1) in the cytoplasm. phosphatidylinositol 4-kinase (1-18:1, 2-16:1), Golgi membrane, encoded by FRQ1 [YDR373W] and PIK1 [YNL267W]. model.S(1640,1523) curated (PR #222)
- H2O + 1-phosphatidyl-1D-myo-inositol 4-phosphate (1-18:1, 2-16:1) => phosphate + 2 H+ + 1-phosphatidyl-1D-myo-inositol (1-18:1, 2-16:1) in the cytoplasm. PI 4-P phosphatase (1-18:1, 2-16:1), Golgi membrane, encoded by SAC1 [YKL212W]. model.S(1640,1845) curated (PR #222)
- H2O + 1-phosphatidyl-1D-myo-inositol 3-phosphate (1-16:0, 2-18:1) => phosphate + 2 H+ + 1-phosphatidyl-1D-myo-inositol (1-16:0, 2-18:1) in the cytoplasm. PI 3-P phosphatase (1-16:0, 2-18:1), Golgi membrane, encoded by SAC1 [YKL212W]. model.S(1640,1814) curated (PR #222)
- H+ + ATP + 1-phosphatidyl-1D-myo-inositol (1-16:0, 2-18:1) => ADP + 1-phosphatidyl-1D-myo-inositol 4-phosphate (1-16:0, 2-18:1) in the cytoplasm. phosphatidylinositol 4-kinase (1-16:0, 2-18:1), Golgi membrane, encoded by FRQ1 [YDR373W] and PIK1 [YNL267W]. model.S(1640,1524) curated (PR #222)
- H2O + 1-phosphatidyl-1D-myo-inositol 4-phosphate (1-16:0, 2-18:1) => phosphate + 2 H+ + 1-phosphatidyl-1D-myo-inositol (1-16:0, 2-18:1) in the cytoplasm. PI 4-P phosphatase (1-16:0, 2-18:1), Golgi membrane, encoded by SAC1 [YKL212W]. model.S(1640,1846) curated (PR #222)
- H2O + 1-phosphatidyl-1D-myo-inositol 3-phosphate (1-16:1, 2-18:1) => phosphate + 2 H+ + 1-phosphatidyl-1D-myo-inositol (1-16:1, 2-18:1) in the cytoplasm. PI 3-P phosphatase (1-16:1, 2-18:1), Golgi membrane, encoded by SAC1 [YKL212W]. model.S(1640,1815) curated (PR #222)
- H+ + ATP + 1-phosphatidyl-1D-myo-inositol (1-16:1, 2-18:1) => ADP + 1-phosphatidyl-1D-myo-inositol 4-phosphate (1-16:1, 2-18:1) in the cytoplasm. phosphatidylinositol 4-kinase (1-16:1, 2-18:1), Golgi membrane, encoded by FRQ1 [YDR373W] and PIK1 [YNL267W]. model.S(1640,1525) curated (PR #222)
- H2O + 1-phosphatidyl-1D-myo-inositol 4-phosphate (1-16:1, 2-18:1) => phosphate + 2 H+ + 1-phosphatidyl-1D-myo-inositol (1-16:1, 2-18:1) in the cytoplasm. PI 4-P phosphatase (1-16:1, 2-18:1), Golgi membrane, encoded by SAC1 [YKL212W]. model.S(1640,1847) curated (PR #222)
- H2O + 1-phosphatidyl-1D-myo-inositol 3-phosphate (1-18:0, 2-18:1) => phosphate + 2 H+ + 1-phosphatidyl-1D-myo-inositol (1-18:0, 2-18:1) in the cytoplasm. PI 3-P phosphatase (1-18:0, 2-18:1), Golgi membrane, encoded by SAC1 [YKL212W]. model.S(1640,1816) curated (PR #222)
- H+ + ATP + 1-phosphatidyl-1D-myo-inositol (1-18:0, 2-18:1) => ADP + 1-phosphatidyl-1D-myo-inositol 4-phosphate (1-18:0, 2-18:1) in the cytoplasm. phosphatidylinositol 4-kinase (1-18:0, 2-18:1), Golgi membrane, encoded by FRQ1 [YDR373W] and PIK1 [YNL267W]. model.S(1640,1526) curated (PR #222)
- H2O + 1-phosphatidyl-1D-myo-inositol 4-phosphate (1-18:0, 2-18:1) => phosphate + 2 H+ + 1-phosphatidyl-1D-myo-inositol (1-18:0, 2-18:1) in the cytoplasm. PI 4-P phosphatase (1-18:0, 2-18:1), Golgi membrane, encoded by SAC1 [YKL212W]. model.S(1640,1848) curated (PR #222)
- H2O + 1-phosphatidyl-1D-myo-inositol 3-phosphate (1-18:1, 2-18:1) => phosphate + 2 H+ + 1-phosphatidyl-1D-myo-inositol (1-18:1, 2-18:1) in the cytoplasm. PI 3-P phosphatase (1-18:1, 2-18:1), Golgi membrane, encoded by SAC1 [YKL212W]. model.S(1640,1817) curated (PR #222)
- H+ + ATP + 1-phosphatidyl-1D-myo-inositol (1-18:1, 2-18:1) => ADP + 1-phosphatidyl-1D-myo-inositol 4-phosphate (1-18:1, 2-18:1) in the cytoplasm. phosphatidylinositol 4-kinase (1-18:1, 2-18:1), Golgi membrane, encoded by FRQ1 [YDR373W] and PIK1 [YNL267W]. model.S(1640,1527) curated (PR #222)
- H2O + 1-phosphatidyl-1D-myo-inositol 4-phosphate (1-18:1, 2-18:1) => phosphate + 2 H+ + 1-phosphatidyl-1D-myo-inositol (1-18:1, 2-18:1) in the cytoplasm. PI 4-P phosphatase (1-18:1, 2-18:1), Golgi membrane, encoded by SAC1 [YKL212W]. model.S(1640,1849) curated (PR #222)
- H2O + 1-phosphatidyl-1D-myo-inositol 3,5-bisphosphate (1-16:0, 2-16:1) => 2 H+ + 1-phosphatidyl-1D-myo-inositol 3-phosphate (1-16:0, 2-16:1) + phosphate in the cytoplasm. PI 3,5-P2 phosphatase (1-16:0, 2-16:1), cell envelope, encoded by INP52 [YNL106C] or INP53 [YOR109W]. model.S(600,1850) curated (PR #222)
- H2O + 1-phosphatidyl-1D-myo-inositol 3-phosphate (1-16:0, 2-16:1) => 2 H+ + 1-phosphatidyl-1D-myo-inositol (1-16:0, 2-16:1) + phosphate in the cytoplasm. PI 3-P phosphatase (1-16:0, 2-16:1), cell envelope, encoded by INP52 [YNL106C] or INP53 [YOR109W]. model.S(600,1786) curated (PR #222)
- H+ + ATP + 1-phosphatidyl-1D-myo-inositol (1-16:0, 2-16:1) => ADP + 1-phosphatidyl-1D-myo-inositol 4-phosphate (1-16:0, 2-16:1) in the cytoplasm. phosphatidylinositol 4-kinase (1-16:0, 2-16:1), cell envelope, encoded by LSB6 [YJL100W] or STT4 [YLR305C]. model.S(600,1504) curated (PR #222)
- H+ + ATP + 1-phosphatidyl-1D-myo-inositol 4-phosphate (1-16:0, 2-16:1) => ADP + 1-phosphatidyl-1D-myo-inositol 4,5-bisphosphate (1-16:0, 2-16:1) in the cytoplasm. PI 4-P 5-kinase (1-16:0, 2-16:1), cell envelope, encoded by MSS4 [YDR208W]. model.S(600,1552) curated (PR #222)
- 1-phosphatidyl-1D-myo-inositol 4,5-bisphosphate (1-16:0, 2-16:1) + H2O => 2 H+ + 1-phosphatidyl-1D-myo-inositol 4-phosphate (1-16:0, 2-16:1) + phosphate in the cytoplasm. PI 4,5-P2 phosphatase (1-16:0, 2-16:1), cell envelope, encoded by INP51 [YIL002C] or INP52 [YNL106C] or INP53 [YOR109W]. model.S(600,1866) curated (PR #222)
- 1-phosphatidyl-1D-myo-inositol 4-phosphate (1-16:0, 2-16:1) + H2O => 2 H+ + 1-phosphatidyl-1D-myo-inositol (1-16:0, 2-16:1) + phosphate in the cytoplasm. PI 4-P phosphatase (1-16:0, 2-16:1), cell envelope, encoded by INP52 [YNL106C] or INP53 [YOR109W]. model.S(600,1818) curated (PR #222)
- H2O + 1-phosphatidyl-1D-myo-inositol 3,5-bisphosphate (1-16:1, 2-16:1) => 2 H+ + phosphate + 1-phosphatidyl-1D-myo-inositol 3-phosphate (1-16:1, 2-16:1) in the cytoplasm. PI 3,5-P2 phosphatase (1-16:1, 2-16:1), cell envelope, encoded by INP52 [YNL106C] or INP53 [YOR109W]. model.S(600,1851) curated (PR #222)
- H2O + 1-phosphatidyl-1D-myo-inositol 3-phosphate (1-16:1, 2-16:1) => 2 H+ + 1-phosphatidyl-1D-myo-inositol (1-16:1, 2-16:1) + phosphate in the cytoplasm. PI 3-P phosphatase (1-16:1, 2-16:1), cell envelope, encoded by INP52 [YNL106C] or INP53 [YOR109W]. model.S(600,1787) curated (PR #222)
- H+ + ATP + 1-phosphatidyl-1D-myo-inositol (1-16:1, 2-16:1) => ADP + 1-phosphatidyl-1D-myo-inositol 4-phosphate (1-16:1, 2-16:1) in the cytoplasm. phosphatidylinositol 4-kinase (1-16:1, 2-16:1), cell envelope, encoded by LSB6 [YJL100W] or STT4 [YLR305C]. model.S(600,1505) curated (PR #222)